One subsystem of Lactobacillus murinus strain EF-1 (Tjmoutinho/Lactobacillus), a genome-scale metabolic model of Ligilactobacillus murinus: 4 reactions and 5 genes.
The model file names no subsystems; reactions are grouped by the subsystem or pathway that their identifiers have in BiGG, VMH, KEGG or MetaCyc, so a group may be only a fragment of its pathway.

- H2O + Cys-Gly <-> Glycine + L-Cysteine in the cytosol. L-cysteinylglycine dipeptidase (EC 3.4.11.1, 3.4.11.2, 3.4.11.23), encoded by 1622_._15_._peg_._99 or 1622_._15_._peg_._1778.
- ATP + L-Glutamate + L-Cysteine -> ADP + Phosphate + H+ + gamma-Glutamylcysteine in the cytosol. L-Glutamate:L-cysteine gamma-ligase (ADP-forming) (EC 6.3.2.2), encoded by 1622_._15_._peg_._1428 or 1622_._15_._peg_._260.
- L-Glutamate + Cys-Gly -> H2O + GSH in the cytosol. glutathione gamma-glutamylaminopeptidase (EC 2.3.2.2, 3.4.19.13), no gene assigned.
- 2 GSH + H2S2O3 <-> H+ + Sulfite + Oxidized glutathione + H2S in the cytosol. Thiosulfate:thiol sulfurtransferase (EC 2.8.1.3), encoded by 1622_._15_._peg_._1174.

Subsystem: Glutathione metabolism